Cardiolipin Biosynthesis CL(14:0/a-17:0/21:0/23:0) (SMP0202774, PW204467)

Organism: Homo sapiens
Category: Metabolite Pathway / Metabolic

Description:
Cardiolipin (CL) is an important component of the inner mitochondrial membrane where it constitutes about 20% of the total lipid composition. It is essential for the optimal function of numerous enzymes that are involved in mitochondrial energy metabolism (Wikipedia). Cardiolipin biosynthesis occurs mainly in the mitochondria, but there also exists an alternative synthesis route for CDP-diacylglycerol that takes place in the endoplasmic reticulum. This second route may supplement this pathway. All membrane-localized enzymes are coloured dark green in the image. First, dihydroxyacetone phosphate (or glycerone phosphate) from glycolysis is used by the cytosolic enzyme glycerol-3-phosphate dehydrogenase [NAD(+)] to synthesize sn-glycerol 3-phosphate. Second, the mitochondrial outer membrane enzyme glycerol-3-phosphate acyltransferase esterifies an acyl-group to the sn-1 position of sn-glycerol 3-phosphate to form 1-acyl-sn-glycerol 3-phosphate (lysophosphatidic acid or LPA). Third, the enzyme 1-acyl-sn-glycerol-3-phosphate acyltransferase converts LPA into phosphatidic acid (PA or 1,2-diacyl-sn-glycerol 3-phosphate) by esterifying an acyl-group to the sn-2 position of the glycerol backbone. PA is then transferred to the inner mitochondrial membrane to continue cardiolipin synthesis. Fourth, magnesium-dependent phosphatidate cytidylyltransferase catalyzes the conversion of PA into CDP-diacylglycerol. Fifth, CDP-diacylglycerol--glycerol-3-phosphate 3-phosphatidyltransferase synthesizes phosphatidylglycerophosphate (PGP). Sixth, phosphatidylglycerophosphatase and protein-tyrosine phosphatase dephosphorylates PGP to form phosphatidylglycerol (PG). Last, cardiolipin synthase catalyzes the synthesis of cardiolipin by transferring a phosphatidyl group from a second CDP-diacylglycerol to PG. It requires a divalent metal cation cofactor.

References:
PMID 16678169, PMID 21173190, PMID 22409430, PMID 18238778, PMID 24549054, PMID 7772607, PMID 14702039, PMID 17974005